One subsystem of BC (cumbof/muODE), a genome-scale metabolic model of an organism or community that the file does not name: 3 reactions and 3 genes.

1. Chorismate pyruvatemutase, EC 5.4.99.5
   Chorismate → Prephenate  (cytosol)
   Genes: CP022412_2_1243

2. L-arogenate:2-oxoglutarate aminotransferase, EC 2.6.1.1, 2.6.1.57, 2.6.1.27
   Oxaloacetate + Pretyrosine ⇌ L-Aspartate + Prephenate  (cytosol)
   Genes: CP022412_2_170 or CP022412_2_2498

3. L-arogenate:2-oxoglutarate aminotransferase, EC 2.6.1.79
   2-Oxoglutarate + Pretyrosine ⇌ L-Glutamate + Prephenate  (cytosol)
   Genes: CP022412_2_170

Subsystem: L-tyrosine biosynthesis III